One subsystem of Mus musculus (BaloniLab/iMiceBrain), a genome-scale metabolic model of Mus musculus: 17 reactions and 20 genes.

- Ubiquinone-10 [mitochondrion] + (S)-Dihydroorotate [cytoplasm] -> Orotate [cytoplasm] + Ubiquinol-10 [mitochondrion]. Dihydoorotic acid dehydrogenase (quinone10), encoded by Dhodh.
- Diphosphate + Orotidine 5'-Phosphate <-> Orotate + 5-Phospho-Alpha-D-Ribose 1-Diphosphate in the cytoplasm. Orotate phosphoribosyltransferase (EC 2.4.2.10), encoded by Umps.
- Uracil + 5-Phospho-Alpha-D-Ribose 1-Diphosphate -> Diphosphate + Uridine-5'-Monophosphate in the cytoplasm. Uracil phosphoribosyltransferase (EC 2.4.2.9), encoded by Uprt.
- ATP + Uridine -> ADP + H+ + Uridine-5'-Monophosphate in the cytoplasm. Uridine kinase  ATPUridine (EC 2.7.1.213, 2.7.1.48), encoded by Uck2 or Uck1 or Uckl1.
- Deoxyadenosine Triphosphate + Deoxythymidine-5'-Phosphate <-> Deoxyadenosine Diphosphate + Deoxythymidine-5'-Diphosphate in the mitochondrion. DTMP Kinase, no gene assigned.
- Deoxyadenosine Triphosphate + Deoxythymidine-5'-Diphosphate <-> Deoxyadenosine Diphosphate + Deoxythymidine-5'-Triphosphate in the mitochondrion. Nucleoside-Diphosphate Kinase, encoded by Nme4.
- Deoxyadenosine Triphosphate + Deoxythymidine-5'-Diphosphate <-> Deoxyadenosine Diphosphate + Deoxythymidine-5'-Triphosphate in the nucleus. Nucleoside-Diphosphate Kinase, encoded by Nme1 or Nme2.
- Deoxyguanosine-5'-Triphosphate + Deoxyuridine <-> H+ + Deoxyguanosine-5'-Diphosphate + Deoxyuridine-5'-Monophosphate in the cytoplasm. Thymidine Kinase, no gene assigned.
- Deoxyguanosine-5'-Triphosphate + Deoxyuridine <-> H+ + Deoxyguanosine-5'-Diphosphate + Deoxyuridine-5'-Monophosphate in the mitochondrion. Thymidine Kinase, encoded by Tk2.
- H+ + Phosphoenolpyruvate + Deoxythymidine-5'-Diphosphate <-> Pyruvate + Deoxythymidine-5'-Triphosphate in the cytoplasm. RE2954, encoded by Pkm.
- ATP + Deoxythymidine-5'-Phosphate -> ADP + Deoxythymidine-5'-Diphosphate in the mitochondrion. DTMP kinase in mitochondria (EC 2.7.4.12, 2.7.4.13, 2.7.4.9), encoded by Dtymk.
- H2O + 2 ATP + Bicarbonate + L-Glutamine -> 2 ADP + 2 H+ + Orthophosphate + L-Glutamate + Carbamoyl Phosphate in the cytoplasm. Carbamoyl-phosphate synthase (glutamine-hydrolysing) (EC 6.3.5.5), encoded by Cad.
- L-Aspartate + Carbamoyl Phosphate <-> H+ + Orthophosphate + N-Carbamoyl-L-Aspartate in the cytoplasm. Aspartate carbamoyltransferase (EC 2.1.3.2), encoded by Cad.
- H2O + (S)-Dihydroorotate <-> H+ + N-Carbamoyl-L-Aspartate in the cytoplasm. Dihydroorotase (EC 3.5.2.3), encoded by Cad.
- H2O + ATP + L-Glutamine + Uridine-5'-TrIphosphate -> ADP + 2 H+ + Orthophosphate + L-Glutamate + Cytidine-5'-Triphosphate in the cytoplasm. CTP synthase (glutamine) (EC 6.3.4.2), encoded by Ctps1 or Ctps2.
- H+ + Orotidine 5'-Phosphate -> CO2 + Uridine-5'-Monophosphate in the cytoplasm. Orotidine-5'-phosphate decarboxylase (EC 4.1.1.23), encoded by Umps.
- GTP + Cytidine -> H+ + GDP + Cytidine 5'-Monophosphate in the cytoplasm. Cytidine kinase (GTP) (EC 2.7.1.213, 2.7.1.48), encoded by Fam20b or Fn3krp or Nol9 or Fn3k or Fggy.

Genes: Cad, Dhodh, Umps, Uck2, Uck1, Uckl1, Nme4, Nme1, Nme2, Tk2, Pkm, Dtymk, Ctps1, Ctps2, Fam20b, Fn3krp, Nol9, Fn3k, Fggy, Uprt

Subsystem: Pyrimidine synthesis